Gut microbiome atlas model msp_0977: Taurine and hypotaurine metabolism
Organism: Flavonifractor sp. 2789STDY5834895 & sp. 2789STDY5834937 /  [Clostridium] sp. 2789STDY5608878 (metagenomic species pangenome msp_0977)
4 reactions.
The model file names no subsystems; reactions are grouped by the subsystem or pathway that their identifiers have in BiGG, VMH, KEGG or MetaCyc, so a group may be only a fragment of its pathway.

1. Acetyl-CoA:orthophosphate acetyltransferase (rxn00173), EC 2.3.1.8
   Phosphate + Acetyl-CoA + H+ <-> CoA + Acetylphosphate  (cytosol)

2. ATP:acetate phosphotransferase (rxn00225), EC 2.7.2.1, 2.7.2.15
   ADP + Acetylphosphate -> ATP + Acetate + H+  (cytosol)

3. rxn01758
   H2O + NAD + 3-Sulfinoalanine -> NADH + H+ + L-Cysteate  (cytosol)

4. (5-Glutamyl)-peptide:amino-acid 5-glutamyltransferase (rxn06025), EC 2.3.2.2
   H+ + Taurine + (5-L-Glutamyl)-peptide <-> 5-Glutamyl-taurine + Peptide  (cytosol)